# Fatty acid metabolism - Flexistipes sinusarabici
KEGG pathway fsi01212
Organism: Flexistipes sinusarabici (Prokaryotes > Bacteria > Deferribacterota > Flexistipes)
Projected from a reference pathway through KEGG orthologs, so not all of it need apply to this organism.
Only part of this genome's gene assignments is listed here.
Class: Pathway map

## Fatty acid biosynthesis, elongation (module M00083, complete in this genome)
1) Acetyl-[acyl-carrier protein] + Malonyl-[acyl-carrier protein] => Acetoacetyl-[acp]. Acetyl-[acyl-carrier protein] + Malonyl-[acyl-carrier protein] <=> Acetoacetyl-[acp] + CO2 + Acyl-carrier protein (R04355, EC 2.3.1.179). Catalysed by 3-oxoacyl-[acyl-carrier-protein] synthase II: Flexsi_0118.
2) Acetoacetyl-[acp] => (3R)-3-Hydroxybutanoyl-[acyl-carrier protein]. (3R)-3-Hydroxybutanoyl-[acyl-carrier protein] + NADP+ <=> Acetoacetyl-[acp] + NADPH + H+ (R04533, EC 1.1.1.100). Catalysed by 3-oxoacyl-[acyl-carrier protein] reductase: Flexsi_0120, Flexsi_0517.
3) (3R)-3-Hydroxybutanoyl-[acyl-carrier protein] => But-2-enoyl-[acyl-carrier protein]. (3R)-3-Hydroxybutanoyl-[acyl-carrier protein] <=> But-2-enoyl-[acyl-carrier protein] + H2O (R04428, EC 4.2.1.59). Catalysed by 3-hydroxyacyl-[acyl-carrier-protein] dehydratase: Flexsi_1948.
4) But-2-enoyl-[acyl-carrier protein] => Butyryl-[acp]. Butyryl-[acp] + NAD+ <=> But-2-enoyl-[acyl-carrier protein] + NADH + H+ (R04429, EC 1.3.1.9). Catalysed by enoyl-[acyl-carrier protein] reductase I: Flexsi_2154. Alternatively: Butyryl-[acp] + NADP+ <=> But-2-enoyl-[acyl-carrier protein] + NADPH + H+ (R04430, EC 1.3.1.10). Catalysed by enoyl-[acyl-carrier protein] reductase I: Flexsi_2154.
5) Butyryl-[acp] + Malonyl-[acyl-carrier protein] => 3-Oxohexanoyl-[acp]. Butyryl-[acp] + Malonyl-[acyl-carrier protein] <=> 3-Oxohexanoyl-[acp] + CO2 + Acyl-carrier protein (R04952, EC 2.3.1.179). Catalysed by 3-oxoacyl-[acyl-carrier-protein] synthase II: Flexsi_0118.
6) 3-Oxohexanoyl-[acp] => (3R)-3-Hydroxyhexanoyl-[acyl-carrier protein]. (3R)-3-Hydroxyhexanoyl-[acyl-carrier protein] + NADP+ <=> 3-Oxohexanoyl-[acp] + NADPH + H+ (R04953, EC 1.1.1.100). Catalysed by 3-oxoacyl-[acyl-carrier protein] reductase: Flexsi_0120, Flexsi_0517.
7) (3R)-3-Hydroxyhexanoyl-[acyl-carrier protein] => trans-Hex-2-enoyl-[acp]. (3R)-3-Hydroxyhexanoyl-[acyl-carrier protein] <=> trans-Hex-2-enoyl-[acp] + H2O (R04954, EC 4.2.1.59). Catalysed by 3-hydroxyacyl-[acyl-carrier-protein] dehydratase: Flexsi_1948.
8) trans-Hex-2-enoyl-[acp] => Hexanoyl-[acp]. Hexanoyl-[acp] + NAD+ <=> trans-Hex-2-enoyl-[acp] + NADH + H+ (R04955, EC 1.3.1.9). Catalysed by enoyl-[acyl-carrier protein] reductase I: Flexsi_2154. Alternatively: Hexanoyl-[acp] + NADP+ <=> trans-Hex-2-enoyl-[acp] + NADPH + H+ (R04956, EC 1.3.1.10). Catalysed by enoyl-[acyl-carrier protein] reductase I: Flexsi_2154.
9) Hexanoyl-[acp] + Malonyl-[acyl-carrier protein] => 3-Oxooctanoyl-[acp]. Hexanoyl-[acp] + Malonyl-[acyl-carrier protein] <=> 3-Oxooctanoyl-[acp] + CO2 + Acyl-carrier protein (R04957, EC 2.3.1.179). Catalysed by 3-oxoacyl-[acyl-carrier-protein] synthase II: Flexsi_0118.
10) 3-Oxooctanoyl-[acp] => (3R)-3-Hydroxyoctanoyl-[acyl-carrier protein]. (3R)-3-Hydroxyoctanoyl-[acyl-carrier protein] + NADP+ <=> 3-Oxooctanoyl-[acp] + NADPH + H+ (R04536, EC 1.1.1.100). Catalysed by 3-oxoacyl-[acyl-carrier protein] reductase: Flexsi_0120, Flexsi_0517.
11) (3R)-3-Hydroxyoctanoyl-[acyl-carrier protein] => trans-Oct-2-enoyl-[acp]. (3R)-3-Hydroxyoctanoyl-[acyl-carrier protein] <=> trans-Oct-2-enoyl-[acp] + H2O (R04537, EC 4.2.1.59). Catalysed by 3-hydroxyacyl-[acyl-carrier-protein] dehydratase: Flexsi_1948.
12) trans-Oct-2-enoyl-[acp] => Octanoyl-[acp]. Octanoyl-[acp] + NAD+ <=> trans-Oct-2-enoyl-[acp] + NADH + H+ (R04958, EC 1.3.1.9). Catalysed by enoyl-[acyl-carrier protein] reductase I: Flexsi_2154. Alternatively: Octanoyl-[acp] + NADP+ <=> trans-Oct-2-enoyl-[acp] + NADPH + H+ (R04959, EC 1.3.1.10). Catalysed by enoyl-[acyl-carrier protein] reductase I: Flexsi_2154.
13) Octanoyl-[acp] + Malonyl-[acyl-carrier protein] => 3-Oxodecanoyl-[acp]. Octanoyl-[acp] + Malonyl-[acyl-carrier protein] <=> 3-Oxodecanoyl-[acp] + CO2 + Acyl-carrier protein (R04960, EC 2.3.1.179). Catalysed by 3-oxoacyl-[acyl-carrier-protein] synthase II: Flexsi_0118.
14) 3-Oxodecanoyl-[acp] => (3R)-3-Hydroxydecanoyl-[acyl-carrier protein]. (3R)-3-Hydroxydecanoyl-[acyl-carrier protein] + NADP+ <=> 3-Oxodecanoyl-[acp] + NADPH (R04534, EC 1.1.1.100). Catalysed by 3-oxoacyl-[acyl-carrier protein] reductase: Flexsi_0120, Flexsi_0517.
15) (3R)-3-Hydroxydecanoyl-[acyl-carrier protein] => trans-Dec-2-enoyl-[acp]. (3R)-3-Hydroxydecanoyl-[acyl-carrier protein] <=> trans-Dec-2-enoyl-[acp] + H2O (R04535, EC 4.2.1.59). Catalysed by 3-hydroxyacyl-[acyl-carrier-protein] dehydratase: Flexsi_1948.
16) trans-Dec-2-enoyl-[acp] => Decanoyl-[acp]. Decanoyl-[acp] + NAD+ <=> trans-Dec-2-enoyl-[acp] + NADH + H+ (R04961, EC 1.3.1.9). Catalysed by enoyl-[acyl-carrier protein] reductase I: Flexsi_2154. Alternatively: Decanoyl-[acp] + NADP+ <=> trans-Dec-2-enoyl-[acp] + NADPH + H+ (R04962, EC 1.3.1.10). Catalysed by enoyl-[acyl-carrier protein] reductase I: Flexsi_2154.
17) Decanoyl-[acp] + Malonyl-[acyl-carrier protein] => 3-Oxododecanoyl-[acp]. Decanoyl-[acp] + Malonyl-[acyl-carrier protein] <=> 3-Oxododecanoyl-[acp] + CO2 + Acyl-carrier protein (R04963, EC 2.3.1.179). Catalysed by 3-oxoacyl-[acyl-carrier-protein] synthase II: Flexsi_0118.
18) 3-Oxododecanoyl-[acp] => (3R)-3-Hydroxydodecanoyl-[acyl-carrier protein]. (3R)-3-Hydroxydodecanoyl-[acyl-carrier protein] + NADP+ <=> 3-Oxododecanoyl-[acp] + NADPH + H+ (R04964, EC 1.1.1.100). Catalysed by 3-oxoacyl-[acyl-carrier protein] reductase: Flexsi_0120, Flexsi_0517.
19) (3R)-3-Hydroxydodecanoyl-[acyl-carrier protein] => trans-Dodec-2-enoyl-[acp]. (3R)-3-Hydroxydodecanoyl-[acyl-carrier protein] <=> trans-Dodec-2-enoyl-[acp] + H2O (R04965, EC 4.2.1.59). Catalysed by 3-hydroxyacyl-[acyl-carrier-protein] dehydratase: Flexsi_1948.
20) trans-Dodec-2-enoyl-[acp] => Dodecanoyl-[acyl-carrier protein]. Dodecanoyl-[acyl-carrier protein] + NAD+ <=> trans-Dodec-2-enoyl-[acp] + NADH + H+ (R04724, EC 1.3.1.9). Catalysed by enoyl-[acyl-carrier protein] reductase I: Flexsi_2154. Alternatively: Dodecanoyl-[acyl-carrier protein] + NADP+ <=> trans-Dodec-2-enoyl-[acp] + NADPH + H+ (R04725, EC 1.3.1.10). Catalysed by enoyl-[acyl-carrier protein] reductase I: Flexsi_2154.
21) Dodecanoyl-[acyl-carrier protein] + Malonyl-[acyl-carrier protein] => 3-Oxotetradecanoyl-[acp]. Dodecanoyl-[acyl-carrier protein] + Malonyl-[acyl-carrier protein] <=> 3-Oxotetradecanoyl-[acp] + CO2 + Acyl-carrier protein (R04726, EC 2.3.1.179). Catalysed by 3-oxoacyl-[acyl-carrier-protein] synthase II: Flexsi_0118.
22) 3-Oxotetradecanoyl-[acp] => (3R)-3-Hydroxytetradecanoyl-[acyl-carrier protein]. (3R)-3-Hydroxytetradecanoyl-[acyl-carrier protein] + NADP+ <=> 3-Oxotetradecanoyl-[acp] + NADPH + H+ (R04566, EC 1.1.1.100). Catalysed by 3-oxoacyl-[acyl-carrier protein] reductase: Flexsi_0120, Flexsi_0517.
23) (3R)-3-Hydroxytetradecanoyl-[acyl-carrier protein] => trans-Tetradec-2-enoyl-[acp]. (3R)-3-Hydroxytetradecanoyl-[acyl-carrier protein] <=> trans-Tetradec-2-enoyl-[acp] + H2O (R04568, EC 4.2.1.59). Catalysed by 3-hydroxyacyl-[acyl-carrier-protein] dehydratase: Flexsi_1948.
24) trans-Tetradec-2-enoyl-[acp] => Tetradecanoyl-[acp]. Tetradecanoyl-[acp] + NAD+ <=> trans-Tetradec-2-enoyl-[acp] + NADH + H+ (R04966, EC 1.3.1.9). Catalysed by enoyl-[acyl-carrier protein] reductase I: Flexsi_2154. Alternatively: Tetradecanoyl-[acp] + NADP+ <=> trans-Tetradec-2-enoyl-[acp] + NADPH + H+ (R04967, EC 1.3.1.10). Catalysed by enoyl-[acyl-carrier protein] reductase I: Flexsi_2154.
25) Tetradecanoyl-[acp] + Malonyl-[acyl-carrier protein] => 3-Oxohexadecanoyl-[acp]. Tetradecanoyl-[acp] + Malonyl-[acyl-carrier protein] <=> 3-Oxohexadecanoyl-[acp] + CO2 + Acyl-carrier protein (R04968, EC 2.3.1.179). Catalysed by 3-oxoacyl-[acyl-carrier-protein] synthase II: Flexsi_0118.
26) 3-Oxohexadecanoyl-[acp] => (3R)-3-Hydroxypalmitoyl-[acyl-carrier protein]. (3R)-3-Hydroxypalmitoyl-[acyl-carrier protein] + NADP+ <=> 3-Oxohexadecanoyl-[acp] + NADPH + H+ (R04543, EC 1.1.1.100). Catalysed by 3-oxoacyl-[acyl-carrier protein] reductase: Flexsi_0120, Flexsi_0517.
27) (3R)-3-Hydroxypalmitoyl-[acyl-carrier protein] => trans-Hexadec-2-enoyl-[acp]. (3R)-3-Hydroxypalmitoyl-[acyl-carrier protein] <=> trans-Hexadec-2-enoyl-[acp] + H2O (R04544, EC 4.2.1.59). Catalysed by 3-hydroxyacyl-[acyl-carrier-protein] dehydratase: Flexsi_1948.
28) trans-Hexadec-2-enoyl-[acp] => Hexadecanoyl-[acp]. Hexadecanoyl-[acp] + NAD+ <=> trans-Hexadec-2-enoyl-[acp] + NADH + H+ (R04969, EC 1.3.1.9). Catalysed by enoyl-[acyl-carrier protein] reductase I: Flexsi_2154. Alternatively: Hexadecanoyl-[acp] + NADP+ <=> trans-Hexadec-2-enoyl-[acp] + NADPH + H+ (R04970, EC 1.3.1.10). Catalysed by enoyl-[acyl-carrier protein] reductase I: Flexsi_2154.

## Fatty acid biosynthesis, initiation (module M00082, complete in this genome)
1) Acetyl-CoA => Malonyl-CoA. ATP + Acetyl-CoA + HCO3- <=> ADP + Orthophosphate + Malonyl-CoA (R00742, EC 6.4.1.2). Catalysed by acetyl-CoA carboxylase, biotin carboxylase subunit: Flexsi_0533, Flexsi_1820; acetyl-CoA carboxylase carboxyl transferase subunit alpha: Flexsi_1034; acetyl-CoA carboxylase carboxyl transferase subunit beta: Flexsi_0819; acetyl-CoA carboxylase biotin carboxyl carrier protein: Flexsi_1821.
2) Malonyl-CoA => Malonyl-[acyl-carrier protein]. Malonyl-CoA + Acyl-carrier protein <=> CoA + Malonyl-[acyl-carrier protein] (R01626, EC 2.3.1.39). Catalysed by [acyl-carrier-protein] S-malonyltransferase: Flexsi_0121.
3) From the substrate of step 1: Acetyl-CoA => Acetyl-[acyl-carrier protein]. Reaction R01624.
4) Acetyl-[acyl-carrier protein] + Malonyl-[acyl-carrier protein] => Acetoacetyl-[acp]. Reaction R04355 (Flexsi_0118), as in step 1 of module M00083.
  Alternative to steps 3-4: Acetyl-CoA + Malonyl-[acyl-carrier protein] => Acetoacetyl-[acp]. Acetyl-CoA + Malonyl-[acyl-carrier protein] <=> Acetoacetyl-[acp] + CoA + CO2 (R10707, EC 2.3.1.180). Catalysed by 3-oxoacyl-[acyl-carrier-protein] synthase III: Flexsi_0122.

## Further reactions
  (S)-3-Hydroxyhexadecanoyl-CoA <=> 3-Oxopalmitoyl-CoA. (S)-3-Hydroxyhexadecanoyl-CoA + NAD+ <=> 3-Oxopalmitoyl-CoA + NADH + H+ (R04737, EC 1.1.1.35). Catalysed by 3-hydroxyacyl-CoA dehydrogenase: Flexsi_0397.
  (S)-3-Hydroxytetradecanoyl-CoA <=> 3-Oxotetradecanoyl-CoA. (S)-3-Hydroxytetradecanoyl-CoA + NAD+ <=> 3-Oxotetradecanoyl-CoA + NADH (R04739, EC 1.1.1.35). Catalysed by 3-hydroxyacyl-CoA dehydrogenase: Flexsi_0397.
  (S)-3-Hydroxydodecanoyl-CoA <=> 3-Oxododecanoyl-CoA. (S)-3-Hydroxydodecanoyl-CoA + NAD+ <=> 3-Oxododecanoyl-CoA + NADH + H+ (R04741, EC 1.1.1.35). Catalysed by 3-hydroxyacyl-CoA dehydrogenase: Flexsi_0397.
  (S)-Hydroxydecanoyl-CoA <=> 3-Oxodecanoyl-CoA. (S)-Hydroxydecanoyl-CoA + NAD+ <=> 3-Oxodecanoyl-CoA + NADH + H+ (R04743, EC 1.1.1.35). Catalysed by 3-hydroxyacyl-CoA dehydrogenase: Flexsi_0397.
  (S)-3-Hydroxyoctanoyl-CoA <=> 3-Oxooctanoyl-CoA. (S)-3-Hydroxyoctanoyl-CoA + NAD+ <=> 3-Oxooctanoyl-CoA + NADH + H+ (R04745, EC 1.1.1.35). Catalysed by 3-hydroxyacyl-CoA dehydrogenase: Flexsi_0397.
  Hexanoyl-CoA => trans-Hex-2-enoyl-CoA. Hexanoyl-CoA + FAD <=> trans-Hex-2-enoyl-CoA + FADH2 (R04751, EC 1.3.8.1). Catalysed by butyryl-CoA dehydrogenase: Flexsi_0404.
  (S)-Hydroxyhexanoyl-CoA <=> 3-Oxohexanoyl-CoA. (S)-Hydroxyhexanoyl-CoA + NAD+ <=> 3-Oxohexanoyl-CoA + NADH + H+ (R04748, EC 1.1.1.35). Catalysed by 3-hydroxyacyl-CoA dehydrogenase: Flexsi_0397.
  3-Oxohexanoyl-CoA <=> Butanoyl-CoA + Acetyl-CoA. Acetyl-CoA + Butanoyl-CoA <=> CoA + 3-Oxohexanoyl-CoA (R01177, EC 2.3.1.9). Catalysed by acetyl-CoA C-acetyltransferase: Flexsi_0169, Flexsi_2058.
  Butanoyl-CoA <=> Crotonoyl-CoA. Butanoyl-CoA + FAD <=> FADH2 + Crotonoyl-CoA (R01175, EC 1.3.8.1). Catalysed by butyryl-CoA dehydrogenase: Flexsi_0404.
  (S)-3-Hydroxybutanoyl-CoA <=> Acetoacetyl-CoA. (S)-3-Hydroxybutanoyl-CoA + NAD+ <=> Acetoacetyl-CoA + NADH + H+ (R01975, EC 1.1.1.35). Catalysed by 3-hydroxyacyl-CoA dehydrogenase: Flexsi_0397.
  Acetoacetyl-CoA <=> Acetyl-CoA. 2 Acetyl-CoA <=> CoA + Acetoacetyl-CoA (R00238, EC 2.3.1.9). Catalysed by acetyl-CoA C-acetyltransferase: Flexsi_0169, Flexsi_2058.
  Hexadecanoic acid => Palmitoyl-CoA. ATP + Hexadecanoic acid + CoA <=> AMP + Palmitoyl-CoA + Diphosphate (R01280, EC 6.2.1.3). Catalysed by long-chain-fatty-acid---CoA ligase: Flexsi_0396, Flexsi_1243, Flexsi_1423, Flexsi_1986.
  Hexadecanoyl-[acp] => 3-Oxostearoyl-[acp]. Hexadecanoyl-[acp] + Malonyl-[acyl-carrier protein] <=> 3-Oxostearoyl-[acp] + Acyl-carrier protein + CO2 (R07762, EC 2.3.1.179). Catalysed by 3-oxoacyl-[acyl-carrier-protein] synthase II: Flexsi_0118.
  3-Oxostearoyl-[acp] => (3R)-3-Hydroxyoctadecanoyl-[acyl-carrier protein]. 3-Oxostearoyl-[acp] + NADPH + H+ <=> (3R)-3-Hydroxyoctadecanoyl-[acyl-carrier protein] + NADP+ (R07763, EC 1.1.1.100). Catalysed by 3-oxoacyl-[acyl-carrier protein] reductase: Flexsi_0120, Flexsi_0517.
  (3R)-3-Hydroxyoctadecanoyl-[acyl-carrier protein] => (2E)-Octadecenoyl-[acp]. (3R)-3-Hydroxyoctadecanoyl-[acyl-carrier protein] <=> (2E)-Octadecenoyl-[acp] + H2O (R07764, EC 2.3.1.-, 4.2.1.-). Catalysed by 3-hydroxyacyl-[acyl-carrier-protein] dehydratase: Flexsi_1948.
  (2E)-Octadecenoyl-[acp] => Octadecanoyl-[acyl-carrier protein]. (2E)-Octadecenoyl-[acp] + NADH + H+ <=> Octadecanoyl-[acyl-carrier protein] + NAD+ (R07765, EC 1.3.1.9). Catalysed by enoyl-[acyl-carrier protein] reductase I: Flexsi_2154.

## Modules complete in this genome
  beta-Oxidation, acyl-CoA synthesis (M00086)
  Fatty acid biosynthesis, initiation (M00082)
  Fatty acid biosynthesis, elongation (M00083)
